1,3-dimethylbenzene degradation to 3-methylbenzoate in Hyphomicrobium nitrativorans
Subsystem of Hyphomicrobium-nitrativorans (paromita98/RECONSTRUCTION-OF-GENOME-SCALE-METABOLIC-MODEL), a genome-scale metabolic model of Hyphomicrobium nitrativorans. It holds 8 reactions and 5 genes.

- H2O + NAD + p-Hydroxybenzaldehyde ⇌ 2 H+ + NADH + 4-Hydroxybenzoate in the cytosol. 4-hydroxybenzaldehyde:NAD+ oxidoreductase (EC 1.2.1.28), encoded by NC_022997_1_1481145_1479727 or NC_022997_1_2432371_2430950 or NC_022997_1_2652127_2653641.
- H2O + NAD + Benzaldehyde ⇌ 2 H+ + NADH + Benzoate in the cytosol. Benzaldehyde:NAD+ oxidoreductase (EC 1.2.1.29), encoded by NC_022997_1_1481139_1479727 or NC_022997_1_2173845_2172439 or NC_022997_1_2432371_2430950.
- NAD + 2-phenylethanol ⇌ H+ + NADH + alpha-Tolualdehyde in the cytosol. Phenylethylalcohol:NAD+ oxidoreductase (EC 1.1.1.1), no gene assigned.
- NAD + Tyrosol ⇌ H+ + NADH + 4-Hydroxyphenylacetaldehyde in the cytosol. 4-Hydroxyphenylethanol:NAD+ oxidoreductase (EC 1.1.1.1), no gene assigned.
- H2O + NADP + p-Tolualdehyde ⇌ 2 H+ + NADPH + Toluate in the cytosol. p-Methylbenzaldehyde:NADP+ oxidoreductase (EC 1.2.1.28), encoded by NC_022997_1_1481145_1479727.
- H2O + NADP + o-Tolualdehyde ⇌ 2 H+ + NADPH + o-Toluate in the cytosol. rxn03934 (EC 1.2.1.28), encoded by NC_022997_1_1481145_1479727.
- H2O + NADP + m-Tolualdehyde ⇌ 2 H+ + NADPH + m-toluate in the cytosol. rxn03935 (EC 1.2.1.28), encoded by NC_022997_1_1481145_1479727.
- H2O + NAD + 3-Hydroxybenzaldehyde ⇌ 2 H+ + NADH + 3-Hydroxybenzoate in the cytosol. 3-hydroxybenzaldehyde:NAD+ oxidoreductase (EC 1.2.1.28), encoded by NC_022997_1_1481145_1479727 or NC_022997_1_2432371_2430950 or NC_022997_1_2652127_2653641.

Genes: NC_022997_1_1481145_1479727, NC_022997_1_2432371_2430950, NC_022997_1_2652127_2653641, NC_022997_1_1481139_1479727, NC_022997_1_2173845_2172439